A KEGG organism pathway
Organism: Elizabethkingia anophelis FMS-007 (Prokaryotes > Bacteria > Bacteroidota > Elizabethkingia) (part 1 of 2)
Genes are placed on KEGG's reference pathway by orthology. The organism may not use every step.

## Reaction sequence 1
Step 1: Pyruvate <=> (S)-2-Acetolactate. (S)-2-Acetolactate + CO2 <=> 2 Pyruvate (R00226, EC 2.2.1.6). Catalysed by acetolactate synthase I/II/III large subunit: M876_14245; acetolactate synthase I/III small subunit: M876_14240.
Step 2: (S)-2-Acetolactate <=> 3-Hydroxy-3-methyl-2-oxobutanoic acid (R05071, EC 1.1.1.86). Catalysed by ketol-acid reductoisomerase: M876_14235.
Step 3: 3-Hydroxy-3-methyl-2-oxobutanoic acid <=> (R)-2,3-Dihydroxy-3-methylbutanoate. (R)-2,3-Dihydroxy-3-methylbutanoate + NADP+ <=> 3-Hydroxy-3-methyl-2-oxobutanoic acid + NADPH + H+ (R04440, EC 1.1.1.86). Catalysed by ketol-acid reductoisomerase: M876_14235.
- Alternative to steps 2-3: (S)-2-Acetolactate => (R)-2,3-Dihydroxy-3-methylbutanoate. (R)-2,3-Dihydroxy-3-methylbutanoate + NADP+ <=> (S)-2-Acetolactate + NADPH + H+ (R04439, EC 1.1.1.86). Catalysed by ketol-acid reductoisomerase: M876_14235.
Step 4: (R)-2,3-Dihydroxy-3-methylbutanoate <=> 3-Methyl-2-oxobutanoic acid. (R)-2,3-Dihydroxy-3-methylbutanoate <=> 3-Methyl-2-oxobutanoic acid + H2O (R04441, EC 4.2.1.9). Catalysed by dihydroxy-acid dehydratase: M876_14250.
Step 5: 3-Methyl-2-oxobutanoic acid <=> L-Valine. L-Valine + 2-Oxoglutarate <=> 3-Methyl-2-oxobutanoic acid + L-Glutamate (R01214, EC 2.6.1.42). Catalysed by branched-chain amino acid aminotransferase: M876_07260.
Step 6: New starting compound: 2-Oxobutanoate <=> (S)-2-Aceto-2-hydroxybutanoate. Pyruvate + 2-Oxobutanoate <=> (S)-2-Aceto-2-hydroxybutanoate + CO2 (R08648, EC 2.2.1.6). Catalysed by acetolactate synthase I/II/III large subunit: M876_14245; acetolactate synthase I/III small subunit: M876_14240.
Step 7: (S)-2-Aceto-2-hydroxybutanoate <=> (R)-3-Hydroxy-3-methyl-2-oxopentanoate (R05069, EC 1.1.1.86). Catalysed by ketol-acid reductoisomerase: M876_14235.
Step 8: (R)-3-Hydroxy-3-methyl-2-oxopentanoate <=> (R)-2,3-Dihydroxy-3-methylpentanoate. (R)-2,3-Dihydroxy-3-methylpentanoate + NADP+ <=> (R)-3-Hydroxy-3-methyl-2-oxopentanoate + NADPH + H+ (R05068, EC 1.1.1.86). Catalysed by ketol-acid reductoisomerase: M876_14235.
Step 9: (R)-2,3-Dihydroxy-3-methylpentanoate <=> (S)-3-Methyl-2-oxopentanoic acid. (R)-2,3-Dihydroxy-3-methylpentanoate <=> (S)-3-Methyl-2-oxopentanoic acid + H2O (R05070, EC 4.2.1.9). Catalysed by dihydroxy-acid dehydratase: M876_14250.
Step 10: (S)-3-Methyl-2-oxopentanoic acid <=> L-Isoleucine. L-Isoleucine + 2-Oxoglutarate <=> (S)-3-Methyl-2-oxopentanoic acid + L-Glutamate (R02199, EC 2.6.1.42). Catalysed by branched-chain amino acid aminotransferase: M876_07260.

## Reaction sequence 2
Step 1: 5-Phospho-alpha-D-ribose 1-diphosphate <=> 1-(5-Phospho-D-ribosyl)-ATP. 1-(5-Phospho-D-ribosyl)-ATP + Diphosphate <=> ATP + 5-Phospho-alpha-D-ribose 1-diphosphate (R01071, EC 2.4.2.17). Catalysed by ATP phosphoribosyltransferase: hisG (M876_05020).
Step 2: 1-(5-Phospho-D-ribosyl)-ATP <=> Phosphoribosyl-AMP. 1-(5-Phospho-D-ribosyl)-ATP + H2O <=> Phosphoribosyl-AMP + Diphosphate (R04035, EC 3.6.1.31). Catalysed by phosphoribosyl-AMP cyclohydrolase / phosphoribosyl-ATP pyrophosphohydrolase: M876_04970.
Step 3: Phosphoribosyl-AMP <=> 5-(5-Phospho-D-ribosylaminoformimino)-1-(5-phosphoribosyl)-imidazole-4-carboxamide. Phosphoribosyl-AMP + H2O <=> 5-(5-Phospho-D-ribosylaminoformimino)-1-(5-phosphoribosyl)-imidazole-4-carboxamide (R04037, EC 3.5.4.19). Catalysed by phosphoribosyl-AMP cyclohydrolase / phosphoribosyl-ATP pyrophosphohydrolase: M876_04970.
Step 4: 5-(5-Phospho-D-ribosylaminoformimino)-1-(5-phosphoribosyl)-imidazole-4-carboxamide <=> N-(5'-Phospho-D-1'-ribulosylformimino)-5-amino-1-(5''-phospho-D-ribosyl)-4-imidazolecarboxamide (R04640, EC 5.3.1.16). Catalysed by phosphoribosylformimino-5-aminoimidazole carboxamide ribotide isomerase: M876_04985.
Step 5: N-(5'-Phospho-D-1'-ribulosylformimino)-5-amino-1-(5''-phospho-D-ribosyl)-4-imidazolecarboxamide <=> D-erythro-1-(Imidazol-4-yl)glycerol 3-phosphate. N-(5'-Phospho-D-1'-ribulosylformimino)-5-amino-1-(5''-phospho-D-ribosyl)-4-imidazolecarboxamide + L-Glutamine <=> D-erythro-1-(Imidazol-4-yl)glycerol 3-phosphate + 1-(5'-Phosphoribosyl)-5-amino-4-imidazolecarboxamide + L-Glutamate (R04558, EC 4.3.2.10). Catalysed by imidazole glycerol-phosphate synthase subunit HisF: M876_04975; imidazole glycerol-phosphate synthase subunit HisH: hisH (M876_04995).
Step 6: D-erythro-1-(Imidazol-4-yl)glycerol 3-phosphate <=> 3-(Imidazol-4-yl)-2-oxopropyl phosphate. D-erythro-1-(Imidazol-4-yl)glycerol 3-phosphate <=> 3-(Imidazol-4-yl)-2-oxopropyl phosphate + H2O (R03457, EC 4.2.1.19). Catalysed by imidazoleglycerol-phosphate dehydratase / histidinol-phosphatase: M876_05000.
Step 7: 3-(Imidazol-4-yl)-2-oxopropyl phosphate <=> L-Histidinol phosphate. L-Histidinol phosphate + 2-Oxoglutarate <=> 3-(Imidazol-4-yl)-2-oxopropyl phosphate + L-Glutamate (R03243, EC 2.6.1.9). Catalysed by histidinol-phosphate aminotransferase: M876_05010.
Step 8: L-Histidinol phosphate <=> L-Histidinol. L-Histidinol phosphate + H2O <=> L-Histidinol + Orthophosphate (R03013, EC 3.1.3.15). Catalysed by imidazoleglycerol-phosphate dehydratase / histidinol-phosphatase: M876_05000.
Step 9: L-Histidinol <=> L-Histidinal. L-Histidinol + NAD+ <=> L-Histidinal + NADH + H+ (R03012, EC 1.1.1.23). Catalysed by histidinol dehydrogenase: hisD (M876_05015).
Step 10: L-Histidinal <=> L-Histidine. L-Histidinal + H2O + NAD+ <=> L-Histidine + NADH + H+ (R01163, EC 1.1.1.23). Catalysed by histidinol dehydrogenase: hisD.

## Reaction sequence 3
Step 1: Chorismate <=> Anthranilate. Chorismate + Ammonia <=> Anthranilate + Pyruvate + H2O (R00985, EC 4.1.3.27). Catalysed by anthranilate synthase component I: M876_07645; anthranilate synthase component II: M876_07635. Alternatively: Chorismate + L-Glutamine <=> Anthranilate + Pyruvate + L-Glutamate (R00986, EC 4.1.3.27). Catalysed by anthranilate synthase component I: M876_07645; anthranilate synthase component II: M876_07635.
Step 2: Anthranilate <=> N-(5-Phospho-D-ribosyl)anthranilate. N-(5-Phospho-D-ribosyl)anthranilate + Diphosphate <=> Anthranilate + 5-Phospho-alpha-D-ribose 1-diphosphate (R01073, EC 2.4.2.18). Catalysed by anthranilate phosphoribosyltransferase: M876_07630.
Step 3: N-(5-Phospho-D-ribosyl)anthranilate <=> 1-(2-Carboxyphenylamino)-1-deoxy-D-ribulose 5-phosphate (R03509, EC 5.3.1.24). Catalysed by phosphoribosylanthranilate isomerase: M876_07620.
Step 4: 1-(2-Carboxyphenylamino)-1-deoxy-D-ribulose 5-phosphate <=> Indoleglycerol phosphate. 1-(2-Carboxyphenylamino)-1-deoxy-D-ribulose 5-phosphate <=> Indoleglycerol phosphate + CO2 + H2O (R03508, EC 4.1.1.48). Catalysed by indole-3-glycerol phosphate synthase: M876_07625.
Step 5: Indoleglycerol phosphate <=> L-Tryptophan. L-Serine + Indoleglycerol phosphate <=> L-Tryptophan + D-Glyceraldehyde 3-phosphate + H2O (R02722, EC 4.2.1.20). Catalysed by tryptophan synthase alpha chain: M876_07605; tryptophan synthase beta chain: M876_07610.

## Reaction sequence 4
Step 1: Acetyl-CoA + Oxaloacetate <=> Citrate. Citrate + CoA <=> Acetyl-CoA + H2O + Oxaloacetate (R00351, EC 2.3.3.1). Catalysed by citrate synthase: gltA (M876_15260).
Step 2: Citrate <=> cis-Aconitate. Citrate <=> cis-Aconitate + H2O (R01325, EC 4.2.1.3). Catalysed by aconitate hydratase: M876_06260, M876_16095.
Step 3: cis-Aconitate <=> Isocitrate. Isocitrate <=> cis-Aconitate + H2O (R01900, EC 4.2.1.3). Catalysed by aconitate hydratase: M876_06260, M876_16095.
Step 4: Isocitrate <=> Glyoxylate. Isocitrate <=> Succinate + Glyoxylate (R00479, EC 4.1.3.1). Catalysed by isocitrate/methylisocitrate lyase: M876_01875.
Step 5: Acetyl-CoA + Glyoxylate <=> (S)-Malate. (S)-Malate + CoA <=> Acetyl-CoA + H2O + Glyoxylate (R00472, EC 2.3.3.9). Catalysed by malate synthase: M876_01870.
Step 6: (S)-Malate <=> Oxaloacetate. (S)-Malate + NAD+ <=> Oxaloacetate + NADH + H+ (R00342, EC 1.1.1.37). Catalysed by malate dehydrogenase: M876_02175.

## Reaction sequence 5
Step 1: L-Aspartate <=> 4-Phospho-L-aspartate. ATP + L-Aspartate <=> ADP + 4-Phospho-L-aspartate (R00480, EC 2.7.2.4). Catalysed by aspartate kinase: M876_11720, M876_12700; bifunctional aspartokinase / homoserine dehydrogenase 1: M876_08345, M876_15090.
Step 2: 4-Phospho-L-aspartate <=> L-Aspartate 4-semialdehyde. L-Aspartate 4-semialdehyde + Orthophosphate + NADP+ <=> 4-Phospho-L-aspartate + NADPH + H+ (R02291, EC 1.2.1.11). Catalysed by aspartate-semialdehyde dehydrogenase: M876_15915.
Step 3: L-Aspartate 4-semialdehyde <=> L-Homoserine. L-Homoserine + NAD+ <=> L-Aspartate 4-semialdehyde + NADH + H+ (R01773, EC 1.1.1.3). Catalysed by bifunctional aspartokinase / homoserine dehydrogenase 1: M876_08345, M876_15090. Alternatively: L-Homoserine + NADP+ <=> L-Aspartate 4-semialdehyde + NADPH + H+ (R01775, EC 1.1.1.3). Catalysed by bifunctional aspartokinase / homoserine dehydrogenase 1: M876_08345, M876_15090.
Step 4: L-Homoserine <=> O-Phospho-L-homoserine. ATP + L-Homoserine <=> ADP + O-Phospho-L-homoserine (R01771, EC 2.7.1.39). Catalysed by homoserine kinase: M876_08350.
Step 5: O-Phospho-L-homoserine <=> L-Threonine. O-Phospho-L-homoserine + H2O <=> L-Threonine + Orthophosphate (R01466, EC 4.2.3.1). Catalysed by threonine synthase: M876_08355.

## Reaction sequence 6 (genes listed for only part of it)
Step 1: Geranylgeranyl diphosphate <=> Prephytoene diphosphate. 2 Geranylgeranyl diphosphate <=> Diphosphate + Prephytoene diphosphate (R02065, EC 2.5.1.32). Catalysed by 15-cis-phytoene synthase: M876_11765.
Step 2: Prephytoene diphosphate <=> 15-cis-Phytoene. Prephytoene diphosphate <=> Diphosphate + 15-cis-Phytoene (R04218, EC 2.5.1.32). Catalysed by 15-cis-phytoene synthase: M876_11765.
Step 3: 15-cis-Phytoene <=> 15,9'-dicis-Phytofluene. Reaction R09653. No gene is listed for this step.
Step 4: 15,9'-dicis-Phytofluene <=> 9,15,9'-tricis-zeta-Carotene. Reaction R09654. No gene is listed for this step.
Step 5: 9,15,9'-tricis-zeta-Carotene <=> 9,9'-dicis-zeta-Carotene. Reaction R09655. No gene is listed for this step.
Step 6: 9,9'-dicis-zeta-Carotene <=> 7,9,9'-tricis-Neurosporene. Reaction R09656. No gene is listed for this step.
Step 7: 7,9,9'-tricis-Neurosporene <=> 7,9,7',9'-tetracis-Lycopene. Reaction R09658. No gene is listed for this step.
Step 8: 7,9,7',9'-tetracis-Lycopene <=> Lycopene. Reaction R07512. No gene is listed for this step.
Step 9: From the product of step 2: 15-cis-Phytoene <=> all-trans-Phytofluene. 15-cis-Phytoene + Acceptor <=> all-trans-Phytofluene + Reduced acceptor (R09692, EC 1.3.99.28, 1.3.99.29, 1.3.99.31). Catalysed by phytoene desaturase: M876_11770.
Step 10: all-trans-Phytofluene <=> all-trans-zeta-Carotene. all-trans-Phytofluene + Acceptor <=> all-trans-zeta-Carotene + Reduced acceptor (R04787, EC 1.3.99.28, 1.3.99.29, 1.3.99.31). Catalysed by phytoene desaturase: M876_11770.
Step 11: all-trans-zeta-Carotene <=> all-trans-Neurosporene. all-trans-zeta-Carotene + Reduced acceptor + Oxygen <=> all-trans-Neurosporene + 2 H2O + Acceptor (R04798, EC 1.3.99.26, 1.3.99.28, 1.3.99.31). Catalysed by phytoene desaturase: M876_11770.
Step 12: all-trans-Neurosporene <=> Lycopene. all-trans-Neurosporene + Reduced acceptor + Oxygen <=> Lycopene + Acceptor + 2 H2O (R04800, EC 1.3.99.26, 1.3.99.31). Catalysed by phytoene desaturase: M876_11770.

## Reaction sequence 7
Step 1: L-Valine <=> 3-Methyl-2-oxobutanoic acid. Reaction R01214 (M876_07260), as in step 5 of reaction sequence 1.
Step 2: 3-Methyl-2-oxobutanoic acid <=> 2-Dehydropantoate. 5,10-Methylenetetrahydrofolate + 3-Methyl-2-oxobutanoic acid + H2O <=> Tetrahydrofolate + 2-Dehydropantoate (R01226, EC 2.1.2.11). Catalysed by 3-methyl-2-oxobutanoate hydroxymethyltransferase: M876_16200.
Step 3: 2-Dehydropantoate <=> (R)-Pantoate. (R)-Pantoate + NADP+ <=> 2-Dehydropantoate + NADPH + H+ (R02472, EC 1.1.1.169). Catalysed by 2-dehydropantoate 2-reductase: M876_14720.
Step 4: New starting compound: L-Aspartate <=> beta-Alanine. L-Aspartate <=> beta-Alanine + CO2 (R00489, EC 4.1.1.11). Catalysed by aspartate 1-decarboxylase: M876_01235.
Step 5: (R)-Pantoate + beta-Alanine <=> Pantothenate. ATP + (R)-Pantoate + beta-Alanine <=> AMP + Diphosphate + Pantothenate (R02473, EC 6.3.2.1). Catalysed by pantoate--beta-alanine ligase: M876_13500.

## Reaction sequence 8
Step 1: 3-Methyl-2-oxobutanoic acid + Acetyl-CoA <=> alpha-Isopropylmalate. alpha-Isopropylmalate + CoA <=> Acetyl-CoA + 3-Methyl-2-oxobutanoic acid + H2O (R01213, EC 2.3.3.13). Catalysed by 2-isopropylmalate synthase: M876_09920.
Step 2: alpha-Isopropylmalate <=> (2R,3S)-3-Isopropylmalate. alpha-Isopropylmalate <=> 2-Isopropylmaleate + H2O (R03968, EC 4.2.1.33). Catalysed by 3-isopropylmalate/(R)-2-methylmalate dehydratase large subunit: M876_09915; 3-isopropylmalate/(R)-2-methylmalate dehydratase small subunit: M876_09910. Then: (2R,3S)-3-Isopropylmalate <=> 2-Isopropylmaleate + H2O (R04001, EC 4.2.1.33). Catalysed by 3-isopropylmalate/(R)-2-methylmalate dehydratase large subunit: M876_09915; 3-isopropylmalate/(R)-2-methylmalate dehydratase small subunit: M876_09910.
Step 3: (2R,3S)-3-Isopropylmalate => 4-Methyl-2-oxopentanoate. (2R,3S)-3-Isopropylmalate + NAD+ <=> (2S)-2-Isopropyl-3-oxosuccinate + NADH + H+ (R04426, EC 1.1.1.85). Catalysed by 3-isopropylmalate dehydrogenase: M876_09905. Then: 4-Methyl-2-oxopentanoate + CO2 <=> (2S)-2-Isopropyl-3-oxosuccinate (R01652). Non-enzymatic.

## Reaction sequence 9
Step 1: D-Glucose 1-phosphate <=> dTDP-glucose. dTTP + D-Glucose 1-phosphate <=> Diphosphate + dTDP-glucose (R02328, EC 2.7.7.24). Catalysed by glucose-1-phosphate thymidylyltransferase: M876_13580.
Step 2: dTDP-glucose <=> dTDP-4-oxo-6-deoxy-D-glucose. dTDP-glucose <=> dTDP-4-oxo-6-deoxy-D-glucose + H2O (R06513, EC 4.2.1.46). Catalysed by dTDP-glucose 4,6-dehydratase: M876_13585.
Step 3: dTDP-4-oxo-6-deoxy-D-glucose <=> dTDP-4-dehydro-beta-L-rhamnose (R06514, EC 5.1.3.13). Catalysed by dTDP-4-dehydrorhamnose 3,5-epimerase: M876_13590.
Step 4: dTDP-4-dehydro-beta-L-rhamnose <=> dTDP-L-rhamnose. dTDP-L-rhamnose + NADP+ <=> dTDP-4-dehydro-beta-L-rhamnose + NADPH + H+ (R02777, EC 1.1.1.133). Catalysed by dTDP-4-dehydrorhamnose reductase: M876_16635, M876_18285.

## Reaction sequence 10
Step 1: Dimethylallyl diphosphate + Isopentenyl diphosphate <=> Geranyl diphosphate. Dimethylallyl diphosphate + Isopentenyl diphosphate <=> Diphosphate + Geranyl diphosphate (R01658, EC 2.5.1.1). Catalysed by geranylgeranyl diphosphate synthase, type II: M876_05455.
Step 2: Geranyl diphosphate + Isopentenyl diphosphate <=> trans,trans-Farnesyl diphosphate. Geranyl diphosphate + Isopentenyl diphosphate <=> Diphosphate + trans,trans-Farnesyl diphosphate (R02003, EC 2.5.1.10). Catalysed by geranylgeranyl diphosphate synthase, type II: M876_05455.
Step 3: trans,trans-Farnesyl diphosphate + Isopentenyl diphosphate <=> Geranylgeranyl diphosphate. trans,trans-Farnesyl diphosphate + Isopentenyl diphosphate <=> Diphosphate + Geranylgeranyl diphosphate (R02061, EC 2.5.1.29). Catalysed by geranylgeranyl diphosphate synthase, type II: M876_05455.

## Reaction sequence 11
Step 1: L-Serine <=> O-Acetyl-L-serine. L-Serine + Acetyl-CoA <=> O-Acetyl-L-serine + CoA (R00586, EC 2.3.1.30). Catalysed by serine O-acetyltransferase: M876_13455, M876_13815.
Step 2: O-Acetyl-L-serine + Hydrogen sulfide <=> L-Cysteine. O-Acetyl-L-serine + Hydrogen sulfide <=> L-Cysteine + Acetate (R00897, EC 2.5.1.47). Catalysed by cysteine synthase: M876_13450.

## Reaction sequence 12 (genes listed for only part of it)
Step 1: GTP <=> 2,5-Diamino-6-(5-phospho-D-ribosylamino)pyrimidin-4(3H)-one. GTP + 4 H2O <=> Formate + 2,5-Diamino-6-(5-phospho-D-ribosylamino)pyrimidin-4(3H)-one + 2 Orthophosphate (R00425, EC 3.5.4.25). Catalysed by GTP cyclohydrolase II: M876_11575, M876_14575; 3,4-dihydroxy 2-butanone 4-phosphate synthase / GTP cyclohydrolase II: M876_01070.
Step 2: 2,5-Diamino-6-(5-phospho-D-ribosylamino)pyrimidin-4(3H)-one <=> 5-Amino-6-(5'-phosphoribosylamino)uracil. 2,5-Diamino-6-(5-phospho-D-ribosylamino)pyrimidin-4(3H)-one + H2O <=> 5-Amino-6-(5'-phosphoribosylamino)uracil + Ammonia (R03459, EC 3.5.4.26). Catalysed by diaminohydroxyphosphoribosylaminopyrimidine deaminase / 5-amino-6-(5-phosphoribosylamino)uracil reductase: M876_12245.
Step 3: 5-Amino-6-(5'-phosphoribosylamino)uracil <=> 5-Amino-6-(5'-phospho-D-ribitylamino)uracil. 5-Amino-6-(5'-phospho-D-ribitylamino)uracil + NADP+ <=> 5-Amino-6-(5'-phosphoribosylamino)uracil + NADPH + H+ (R03458, EC 1.1.1.193). Catalysed by diaminohydroxyphosphoribosylaminopyrimidine deaminase / 5-amino-6-(5-phosphoribosylamino)uracil reductase: M876_12245.
Step 4: 5-Amino-6-(5'-phospho-D-ribitylamino)uracil <=> 5-Amino-6-(1-D-ribitylamino)uracil. Reaction R07280. No gene is listed for this step.
Step 5: New starting compound: D-Ribulose 5-phosphate <=> L-3,4-Dihydroxybutan-2-one 4-phosphate. D-Ribulose 5-phosphate <=> L-3,4-Dihydroxybutan-2-one 4-phosphate + Formate (R07281, EC 4.1.99.12). Catalysed by 3,4-dihydroxy 2-butanone 4-phosphate synthase: M876_01305; 3,4-dihydroxy 2-butanone 4-phosphate synthase / GTP cyclohydrolase II: M876_01070.
Step 6: 5-Amino-6-(1-D-ribitylamino)uracil + L-3,4-Dihydroxybutan-2-one 4-phosphate <=> 6,7-Dimethyl-8-(D-ribityl)lumazine. 5-Amino-6-(1-D-ribitylamino)uracil + L-3,4-Dihydroxybutan-2-one 4-phosphate <=> 6,7-Dimethyl-8-(D-ribityl)lumazine + 2 H2O + Orthophosphate (R04457, EC 2.5.1.78). Catalysed by 6,7-dimethyl-8-ribityllumazine synthase: M876_18080.
Step 7: 6,7-Dimethyl-8-(D-ribityl)lumazine <=> Riboflavin. 2 6,7-Dimethyl-8-(D-ribityl)lumazine <=> Riboflavin + 5-Amino-6-(1-D-ribitylamino)uracil (R00066, EC 2.5.1.9). Catalysed by riboflavin synthase: M876_00310.
Step 8: Riboflavin <=> FMN. ATP + Riboflavin <=> ADP + FMN (R00549, EC 2.7.1.26). Catalysed by riboflavin kinase / FMN adenylyltransferase: M876_10135.
Step 9: FMN <=> FAD. ATP + FMN <=> Diphosphate + FAD (R00161, EC 2.7.7.2). Catalysed by riboflavin kinase / FMN adenylyltransferase: M876_10135.

## Reaction sequence 13 (genes listed for only part of it)
Step 1: Chorismate <=> Isochorismate (R01717, EC 5.4.4.2). Catalysed by isochorismate synthase: M876_13050.
Step 2: Isochorismate <=> 2-Succinyl-5-enolpyruvyl-6-hydroxy-3-cyclohexene-1-carboxylate. Isochorismate + 2-Oxoglutarate <=> 2-Succinyl-5-enolpyruvyl-6-hydroxy-3-cyclohexene-1-carboxylate + CO2 (R08165, EC 2.2.1.9). Catalysed by 2-succinyl-5-enolpyruvyl-6-hydroxy-3-cyclohexene-1-carboxylate synthase: M876_17415.
Step 3: 2-Succinyl-5-enolpyruvyl-6-hydroxy-3-cyclohexene-1-carboxylate <=> (1R,6R)-6-Hydroxy-2-succinylcyclohexa-2,4-diene-1-carboxylate. Reaction R08166. No gene is listed for this step.
Step 4: (1R,6R)-6-Hydroxy-2-succinylcyclohexa-2,4-diene-1-carboxylate <=> 2-Succinylbenzoate. 2-Succinylbenzoate + H2O <=> (1R,6R)-6-Hydroxy-2-succinylcyclohexa-2,4-diene-1-carboxylate (R04031, EC 4.2.1.113). Catalysed by o-succinylbenzoate synthase: M876_12710.
Step 5: 2-Succinylbenzoate <=> 2-Succinylbenzoyl-CoA. ATP + 2-Succinylbenzoate + CoA <=> AMP + Diphosphate + 2-Succinylbenzoyl-CoA (R04030, EC 6.2.1.26). Catalysed by o-succinylbenzoate---CoA ligase: M876_01525.
Step 6: 2-Succinylbenzoyl-CoA <=> 1,4-Dihydroxy-2-naphthoyl-CoA. 2-Succinylbenzoyl-CoA <=> 1,4-Dihydroxy-2-naphthoyl-CoA + H2O (R07263, EC 4.1.3.36). Catalysed by naphthoate synthase: M876_10210.
Step 7: 1,4-Dihydroxy-2-naphthoyl-CoA <=> 1,4-Dihydroxy-2-naphthoate. 1,4-Dihydroxy-2-naphthoyl-CoA + H2O <=> 1,4-Dihydroxy-2-naphthoate + CoA (R07262, EC 3.1.2.28). Catalysed by 1,4-dihydroxy-2-naphthoyl-CoA hydrolase: M876_13045.
Step 8: 1,4-Dihydroxy-2-naphthoate + all-trans-Polyprenyl diphosphate <=> Demethylmenaquinol. all-trans-Polyprenyl diphosphate + 1,4-Dihydroxy-2-naphthoate <=> Demethylmenaquinol + Diphosphate + CO2 (R10757, EC 2.5.1.74). Catalysed by 1,4-dihydroxy-2-naphthoate polyprenyltransferase: M876_10205.
Step 9: Demethylmenaquinol <=> Menaquinol. Demethylmenaquinol + S-Adenosyl-L-methionine <=> Menaquinol + S-Adenosyl-L-homocysteine (R09736, EC 2.1.1.163). Catalysed by demethylmenaquinone methyltransferase / 2-methoxy-6-polyprenyl-1,4-benzoquinol methylase: M876_05235.

## Reaction sequence 14 (genes listed for only part of it)
Step 1: L-Glutamate <=> L-Glutamyl-tRNA(Glu). Reaction R05578. No gene is listed for this step.
Step 2: L-Glutamyl-tRNA(Glu) <=> (S)-4-Amino-5-oxopentanoate. L-Glutamyl-tRNA(Glu) + NADPH + H+ <=> (S)-4-Amino-5-oxopentanoate + tRNA(Glu) + NADP+ (R04109, EC 1.2.1.70). Catalysed by glutamyl-tRNA reductase: M876_16820.
Step 3: (S)-4-Amino-5-oxopentanoate <=> 5-Aminolevulinate. 5-Aminolevulinate <=> (S)-4-Amino-5-oxopentanoate (R02272, EC 5.4.3.8). Catalysed by glutamate-1-semialdehyde 2,1-aminomutase: M876_02015.
Step 4: 5-Aminolevulinate <=> Porphobilinogen. 2 5-Aminolevulinate <=> Porphobilinogen + 2 H2O (R00036, EC 4.2.1.24). Catalysed by porphobilinogen synthase: M876_01790.
Step 5: Porphobilinogen <=> Hydroxymethylbilane. 4 Porphobilinogen + H2O <=> Hydroxymethylbilane + 4 Ammonia (R00084, EC 2.5.1.61). Catalysed by hydroxymethylbilane synthase: M876_16825.
Step 6: Hydroxymethylbilane <=> Uroporphyrinogen III. Hydroxymethylbilane <=> Uroporphyrinogen III + H2O (R03165, EC 4.2.1.75). Catalysed by uroporphyrinogen-III synthase: M876_16830, M876_18155.
Step 7: Uroporphyrinogen III <=> Coproporphyrinogen III. Uroporphyrinogen III <=> Coproporphyrinogen III + 4 CO2 (R03197, EC 4.1.1.37). Catalysed by uroporphyrinogen decarboxylase: hemE (M876_16835).
Step 8: Coproporphyrinogen III <=> Protoporphyrinogen IX. Coproporphyrinogen III + 2 S-Adenosyl-L-methionine <=> Protoporphyrinogen IX + 2 CO2 + 2 L-Methionine + 2 5'-Deoxyadenosine (R06895, EC 1.3.98.3). Catalysed by oxygen-independent coproporphyrinogen III oxidase: M876_07880.
Step 9: Protoporphyrinogen IX => Protoporphyrin. Protoporphyrinogen IX + 3 Acceptor <=> Protoporphyrin + 3 Reduced acceptor (R12605, EC 1.3.99.-). Catalysed by protoporphyrinogen IX oxidase: M876_05080.
Step 10: Protoporphyrin <=> Heme. Protoporphyrin + Fe2+ <=> Heme + 2 H+ (R00310, EC 4.98.1.1). Catalysed by protoporphyrin/coproporphyrin ferrochelatase: M876_00955.

## Reaction sequence 15 (genes listed for only part of it)
Step 1: L-Aspartate <=> 4-Phospho-L-aspartate. Reaction R00480 (M876_11720, M876_12700, M876_08345, M876_15090), as in step 1 of reaction sequence 5.
Step 2: 4-Phospho-L-aspartate <=> L-Aspartate 4-semialdehyde. Reaction R02291 (M876_15915), as in step 2 of reaction sequence 5.
Step 3: L-Aspartate 4-semialdehyde <=> (2S,4S)-4-Hydroxy-2,3,4,5-tetrahydrodipicolinate. L-Aspartate 4-semialdehyde + Pyruvate <=> (2S,4S)-4-Hydroxy-2,3,4,5-tetrahydrodipicolinate + H2O (R10147, EC 4.3.3.7). Catalysed by 4-hydroxy-tetrahydrodipicolinate synthase: M876_02040, M876_14740.
Step 4: (2S,4S)-4-Hydroxy-2,3,4,5-tetrahydrodipicolinate <=> 2,3,4,5-Tetrahydrodipicolinate. 2,3,4,5-Tetrahydrodipicolinate + NAD+ + H2O <=> (2S,4S)-4-Hydroxy-2,3,4,5-tetrahydrodipicolinate + NADH + H+ (R04198, EC 1.17.1.8). Catalysed by 4-hydroxy-tetrahydrodipicolinate reductase: M876_00705, M876_05505, M876_13095. Alternatively: 2,3,4,5-Tetrahydrodipicolinate + NADP+ + H2O <=> (2S,4S)-4-Hydroxy-2,3,4,5-tetrahydrodipicolinate + NADPH + H+ (R04199, EC 1.17.1.8). Catalysed by 4-hydroxy-tetrahydrodipicolinate reductase: M876_00705, M876_05505, M876_13095.
Step 5: 2,3,4,5-Tetrahydrodipicolinate <=> LL-2,6-Diaminoheptanedioate. Reaction R07613. No gene is listed for this step.
Step 6: LL-2,6-Diaminoheptanedioate <=> meso-2,6-Diaminoheptanedioate (R02735, EC 5.1.1.7). Catalysed by diaminopimelate epimerase: M876_10245.
Step 7: meso-2,6-Diaminoheptanedioate <=> L-Lysine. meso-2,6-Diaminoheptanedioate <=> L-Lysine + CO2 (R00451, EC 4.1.1.20). Catalysed by diaminopimelate decarboxylase: M876_17805.

## Reaction sequence 16 (genes listed for only part of it)
Step 1: Phosphoenolpyruvate + D-Erythrose 4-phosphate <=> 2-Dehydro-3-deoxy-D-arabino-heptonate 7-phosphate. Reaction R01826. No gene is listed for this step.
Step 2: 2-Dehydro-3-deoxy-D-arabino-heptonate 7-phosphate <=> 3-Dehydroquinate. 2-Dehydro-3-deoxy-D-arabino-heptonate 7-phosphate <=> 3-Dehydroquinate + Orthophosphate (R03083, EC 4.2.3.4). Catalysed by 3-dehydroquinate synthase: M876_09135.
Step 3: 3-Dehydroquinate <=> 3-Dehydroshikimate. 3-Dehydroquinate <=> 3-Dehydroshikimate + H2O (R03084, EC 4.2.1.10). Catalysed by 3-dehydroquinate dehydratase II: M876_15690.
Step 4: 3-Dehydroshikimate <=> Shikimate. Reaction R02413. No gene is listed for this step.
Step 5: Shikimate <=> Shikimate 3-phosphate. ATP + Shikimate <=> ADP + Shikimate 3-phosphate (R02412, EC 2.7.1.71). Catalysed by shikimate kinase: M876_02060.
Step 6: Shikimate 3-phosphate <=> 5-O-(1-Carboxyvinyl)-3-phosphoshikimate. Phosphoenolpyruvate + Shikimate 3-phosphate <=> Orthophosphate + 5-O-(1-Carboxyvinyl)-3-phosphoshikimate (R03460, EC 2.5.1.19). Catalysed by 3-phosphoshikimate 1-carboxyvinyltransferase: M876_00085.
Step 7: 5-O-(1-Carboxyvinyl)-3-phosphoshikimate <=> Chorismate. 5-O-(1-Carboxyvinyl)-3-phosphoshikimate <=> Chorismate + Orthophosphate (R01714, EC 4.2.3.5). Catalysed by chorismate synthase: M876_00890.

## Reaction sequence 17 (genes listed for only part of it)
Step 1: Acetyl-CoA <=> Acetoacetyl-CoA. 2 Acetyl-CoA <=> CoA + Acetoacetyl-CoA (R00238, EC 2.3.1.16, 2.3.1.9). Catalysed by acetyl-CoA C-acetyltransferase: M876_02800, M876_02815, M876_08365; acetyl-CoA acyltransferase: M876_08235.
Step 2: Acetoacetyl-CoA + Acetyl-CoA <=> (S)-3-Hydroxy-3-methylglutaryl-CoA. (S)-3-Hydroxy-3-methylglutaryl-CoA + CoA <=> Acetyl-CoA + H2O + Acetoacetyl-CoA (R01978, EC 2.3.3.10). Catalysed by hydroxymethylglutaryl-CoA synthase: M876_12820.
Step 3: (S)-3-Hydroxy-3-methylglutaryl-CoA <=> (R)-Mevalonate. Reaction R02082. No gene is listed for this step.
Step 4: (R)-Mevalonate <=> (R)-5-Phosphomevalonate. ATP + (R)-Mevalonate <=> ADP + (R)-5-Phosphomevalonate (R02245, EC 2.7.1.36). Catalysed by mevalonate kinase: M876_07165.
Step 5: (R)-5-Phosphomevalonate <=> (R)-5-Diphosphomevalonate. Reaction R03245. No gene is listed for this step.
Step 6: (R)-5-Diphosphomevalonate <=> Isopentenyl diphosphate. ATP + (R)-5-Diphosphomevalonate <=> ADP + Orthophosphate + Isopentenyl diphosphate + CO2 (R01121, EC 4.1.1.33). Catalysed by diphosphomevalonate decarboxylase: M876_12890.
Step 7: Isopentenyl diphosphate <=> Dimethylallyl diphosphate (R01123, EC 5.3.3.2). Catalysed by isopentenyl-diphosphate Delta-isomerase: M876_07315.

## Reaction sequence 18 (genes listed for only part of it)
Step 1: Ammonia <=> L-Glutamine. ATP + L-Glutamate + Ammonia <=> ADP + Orthophosphate + L-Glutamine (R00253, EC 6.3.1.2). Catalysed by glutamine synthetase: M876_04220.
Step 2: L-Glutamine <=> Carbamoyl phosphate. 2 ATP + L-Glutamine + HCO3- + H2O <=> 2 ADP + Orthophosphate + L-Glutamate + Carbamoyl phosphate (R00575, EC 6.3.5.5). Catalysed by carbamoyl-phosphate synthase large subunit: M876_07405; carbamoyl-phosphate synthase small subunit: M876_07395.
Step 3: Carbamoyl phosphate <=> L-Citrulline. Reaction R01398. No gene is listed for this step.
Step 4: L-Citrulline <=> N-(L-Arginino)succinate. ATP + L-Citrulline + L-Aspartate <=> AMP + Diphosphate + N-(L-Arginino)succinate (R01954, EC 6.3.4.5). Catalysed by argininosuccinate synthase: M876_16185.
Step 5: N-(L-Arginino)succinate <=> L-Arginine. N-(L-Arginino)succinate <=> Fumarate + L-Arginine (R01086, EC 4.3.2.1). Catalysed by argininosuccinate lyase: M876_16155.
Step 6: L-Arginine <=> CO2 + Ammonia. Reaction R13308. No gene is listed for this step.

## Reaction sequence 19
Step 1: Chorismate <=> Prephenate (R01715, EC 5.4.99.5). Catalysed by chorismate mutase: M876_07145.
Step 2: Prephenate <=> Phenylpyruvate. Prephenate <=> Phenylpyruvate + H2O + CO2 (R01373, EC 4.2.1.51). Catalysed by prephenate dehydratase: M876_07365.
Step 3: Phenylpyruvate <=> L-Phenylalanine. L-Phenylalanine + 2-Oxoglutarate <=> Phenylpyruvate + L-Glutamate (R00694, EC 2.6.1.1, 2.6.1.9). Catalysed by aspartate aminotransferase: M876_01805, M876_08455, M876_10170; histidinol-phosphate aminotransferase: M876_05010.

## Reaction sequence 20 (genes listed for only part of it)
Step 1: D-Glucose 1-phosphate <=> ADP-glucose. ATP + D-Glucose 1-phosphate <=> Diphosphate + ADP-glucose (R00948, EC 2.7.7.27). Catalysed by glucose-1-phosphate adenylyltransferase: glgC (M876_06850).
Step 2: ADP-glucose <=> Amylose. ADP-glucose + Amylose <=> ADP + Amylose (R02421, EC 2.4.1.21). Catalysed by starch synthase: M876_06845, M876_13495.
Step 3: Amylose <=> Starch (R02110, EC 2.4.1.18). Catalysed by 1,4-alpha-glucan branching enzyme: M876_06840.
Step 4: Starch <=> Maltodextrin. Reaction R11261. No gene is listed for this step.
Step 5: Maltodextrin <=> 1-alpha-D-[(1->4)-alpha-D-Glucosyl](n-1)-alpha-D-glucopyranoside. Reaction R01824. No gene is listed for this step.
Step 6: 1-alpha-D-[(1->4)-alpha-D-Glucosyl](n-1)-alpha-D-glucopyranoside <=> alpha,alpha-Trehalose. Reaction R11256. No gene is listed for this step.

## Reaction sequence 21 (genes listed for only part of it)
Step 1: Lycopene <=> gamma-Carotene. Reaction R05341. No gene is listed for this step.
Step 2: gamma-Carotene <=> beta-Carotene. Reaction R03824. No gene is listed for this step.
Step 3: beta-Carotene <=> beta-Cryptoxanthin. beta-Carotene + 2 Reduced ferredoxin + H+ + Oxygen <=> beta-Cryptoxanthin + 2 Oxidized ferredoxin + H2O (R07558, EC 1.14.15.24). Catalysed by beta-carotene 3-hydroxylase: M876_11750.
Step 4: beta-Cryptoxanthin <=> Zeaxanthin. beta-Cryptoxanthin + 2 Reduced ferredoxin + H+ + Oxygen <=> Zeaxanthin + 2 Oxidized ferredoxin + H2O (R07559, EC 1.14.15.24). Catalysed by beta-carotene 3-hydroxylase: M876_11750.

## Further reactions
- Delta7-Avenasterol <=> 5-Dehydroavenasterol. Delta7-Avenasterol + 2 Ferrocytochrome b5 + Oxygen + 2 H+ <=> 5-Dehydroavenasterol + 2 Ferricytochrome b5 + 2 H2O (R07486, EC 1.14.19.20). Catalysed by Delta7-sterol 5-desaturase: M876_02940.
- Episterol <=> 5-Dehydroepisterol. Episterol + 2 Ferrocytochrome b5 + Oxygen + 2 H+ <=> 5-Dehydroepisterol + 2 Ferricytochrome b5 + 2 H2O (R07491, EC 1.14.19.20). Catalysed by Delta7-sterol 5-desaturase: M876_02940.
- 3-Oxo-OPC8-CoA <=> OPC6-CoA. OPC6-CoA + Acetyl-CoA <=> CoA + 3-Oxo-OPC8-CoA (R07891, EC 2.3.1.16). Catalysed by acetyl-CoA acyltransferase: M876_08235.
- 3-Oxo-OPC6-CoA <=> OPC4-CoA. OPC4-CoA + Acetyl-CoA <=> CoA + 3-Oxo-OPC6-CoA (R07895, EC 2.3.1.16). Catalysed by acetyl-CoA acyltransferase: M876_08235.
- 3-Oxo-OPC4-CoA <=> (+)-7-Isojasmonic acid CoA. (+)-7-Isojasmonic acid CoA + Acetyl-CoA <=> CoA + 3-Oxo-OPC4-CoA (R07899, EC 2.3.1.16). Catalysed by acetyl-CoA acyltransferase: M876_08235.
- (S)-3-Hydroxy-3-methylglutaryl-CoA <=> (R)-Mevalonate. (R)-Mevalonate + CoA + 2 NAD+ <=> (S)-3-Hydroxy-3-methylglutaryl-CoA + 2 NADH + 2 H+ (R02081, EC 1.1.1.88). Catalysed by hydroxymethylglutaryl-CoA reductase: M876_01695.
- 2-Phosphoglycolate <=> Glycolate. 2-Phosphoglycolate + H2O <=> Glycolate + Orthophosphate (R01334, EC 3.1.3.18). Catalysed by phosphoglycolate phosphatase: M876_11730.
- Hydrogen peroxide <=> Oxygen. 2 Hydrogen peroxide <=> Oxygen + 2 H2O (R00009, EC 1.11.1.6). Catalysed by catalase: M876_16015.
- Glycine <=> L-Serine. 5,10-Methylenetetrahydrofolate + Glycine + H2O <=> Tetrahydrofolate + L-Serine (R00945, EC 2.1.2.1). Catalysed by glycine hydroxymethyltransferase: M876_13705.
- Glycine <=> Ammonia. Glycine + Tetrahydrofolate + NAD+ <=> 5,10-Methylenetetrahydrofolate + Ammonia + CO2 + NADH + H+ (R01221, EC 1.4.1.27). Catalysed by glycine cleavage system P protein (glycine dehydrogenase): M876_10005; dihydrolipoyl dehydrogenase: M876_02805, M876_09045, M876_09745; glycine cleavage system T protein (aminomethyltransferase): M876_07310; glycine cleavage system H protein: M876_14260.
- 2-Methoxy-6-all-trans-polyprenyl-1,4-benzoquinol <=> 5-Methoxy-2-methyl-3-(all-trans-polyprenyl)benzene-1,4-diol. S-Adenosyl-L-methionine + 2-Methoxy-6-all-trans-polyprenyl-1,4-benzoquinol <=> S-Adenosyl-L-homocysteine + 5-Methoxy-2-methyl-3-(all-trans-polyprenyl)benzene-1,4-diol (R09737, EC 2.1.1.201). Catalysed by demethylmenaquinone methyltransferase / 2-methoxy-6-polyprenyl-1,4-benzoquinol methylase: M876_05235.
- D-Fructose 6-phosphate <=> D-Mannose 6-phosphate. D-Mannose 6-phosphate <=> D-Fructose 6-phosphate (R00772, EC 5.3.1.8). Catalysed by mannose-6-phosphate isomerase: M876_00995.
- D-Mannose 6-phosphate <=> D-Mannose 1-phosphate (R01818, EC 5.4.2.8). Catalysed by phosphomannomutase: M876_17315.
- D-Mannose 1-phosphate <=> GDP-mannose. GTP + D-Mannose 1-phosphate <=> Diphosphate + GDP-mannose (R00885, EC 2.7.7.13). Catalysed by mannose-1-phosphate guanylyltransferase: M876_17965.
- Anthraniloyl-CoA <=> 2-Methylquinolin-4-ol. Anthraniloyl-CoA + 2 Malonyl-CoA <=> 2-Methylquinolin-4-ol + 3 CO2 + 3 CoA (R12049, EC 2.3.1.-). Catalysed by acyl carrier protein: M876_00645, M876_13630.
- Indoleglycerol phosphate <=> Indole. Indoleglycerol phosphate <=> Indole + D-Glyceraldehyde 3-phosphate (R02340, EC 4.2.1.20). Catalysed by tryptophan synthase alpha chain: M876_07605; tryptophan synthase beta chain: M876_07610.
- L-Methionine <=> S-Adenosyl-L-methionine. Orthophosphate + Diphosphate + S-Adenosyl-L-methionine <=> ATP + L-Methionine + H2O (R00177, EC 2.5.1.6). Catalysed by S-adenosylmethionine synthetase: M876_16005.
- alpha-Carotene <=> Zeinoxanthin. alpha-Carotene + 2 Reduced ferredoxin + H+ + Oxygen <=> Zeinoxanthin + 2 Oxidized ferredoxin + H2O (R07530, EC 1.14.15.24). Catalysed by beta-carotene 3-hydroxylase: M876_11750.

This pathway is Biosynthesis of secondary metabolites - Elizabethkingia anophelis FMS-007.
KEGG pathway emn01110
Class: Pathway map
